gapseq_com (YunliEricHsieh/IMIC): L-alanine biosynthesis I
Organism: an organism or community that the file does not name
8 reactions and 9 genes.
The model file names no subsystems; reactions are grouped by the subsystem or pathway that their identifiers have in BiGG, VMH, KEGG or MetaCyc, so a group may be only a fragment of its pathway.

- L-Leucine-c0 + 2-Oxoglutarate-c0 → 4MOP-c0 + L-Glutamate-c0 in the c 8. L-Leucine:2-oxoglutarate aminotransferase, encoded by HLX50_07360.
- 4MOP-c0 + L-Glutamate-c0 → L-Leucine-c0 + 2-Oxoglutarate-c0 in the c 8. L-Leucine:2-oxoglutarate aminotransferase, encoded by HLX50_07855.
- L-Valine-c0 + 2-Oxoglutarate-c0 → 3-Methyl-2-oxobutanoate-c0 + L-Glutamate-c0 in the c 8. L-Valine:2-oxoglutarate aminotransferase, encoded by HLX50_08055.
- 3-Methyl-2-oxobutanoate-c0 + L-Glutamate-c0 → L-Valine-c0 + 2-Oxoglutarate-c0 in the c 8. L-Valine:2-oxoglutarate aminotransferase, encoded by HLX50_09770 or HLX50_23190.
- L-Valine-c0 + Pyruvate-c0 → L-Alanine-c0 + 3-Methyl-2-oxobutanoate-c0 in the c 8. L-Valine:pyruvate aminotransferase, encoded by HLX50_00990.
- L-Alanine-c0 + 3-Methyl-2-oxobutanoate-c0 → L-Valine-c0 + Pyruvate-c0 in the c 8. L-Valine:pyruvate aminotransferase, encoded by HLX50_11720.
- 2-Oxoglutarate-c0 + L-Isoleucine-c0 → 3MOP-c0 + L-Glutamate-c0 in the c 8. L-Isoleucine:2-oxoglutarate aminotransferase, encoded by HLX50_09400.
- 3MOP-c0 + L-Glutamate-c0 → 2-Oxoglutarate-c0 + L-Isoleucine-c0 in the c 8. L-Isoleucine:2-oxoglutarate aminotransferase, encoded by HLX50_10965.